Pathway: Nucleotide metabolism - Aythya fuligula (tufted duck)
KEGG pathway aful01232
Organism: Aythya fuligula (tufted duck) (Eukaryotes > Animals > Birds > Anseriformes)
Projected from a reference pathway through KEGG orthologs, so not all of it need apply to this organism.
Class: Pathway map

## Deoxyribonucleotide biosynthesis, ADP/GDP/CDP/UDP => dATP/dGTP/dCTP/dUTP (module M00053, complete in this genome)
Step 1: ADP => dADP. dADP + Thioredoxin disulfide + H2O <=> Thioredoxin + ADP (R02017, EC 1.17.4.1). Catalysed by ribonucleoside-diphosphate reductase subunit M1: RRM1 (116494370); ribonucleoside-diphosphate reductase subunit M2: RRM2B (116486089), RRM2 (116487652).
Step 2: dADP <=> dATP. ATP + dADP <=> ADP + dATP (R01137, EC 2.7.4.6). Catalysed by nucleoside-diphosphate kinase: NME7 (116487366), 116495147, NME3 (116495148), 116496389, 116496390, NME6 (116502256); adenylate/nucleoside-diphosphate kinase: AK9 (116487468).
Step 3: New starting compound: GDP => dGDP. dGDP + Thioredoxin disulfide + H2O <=> GDP + Thioredoxin (R02019, EC 1.17.4.1). Catalysed by ribonucleoside-diphosphate reductase subunit M1: RRM1; ribonucleoside-diphosphate reductase subunit M2: RRM2B, RRM2.
Step 4: dGDP <=> dGTP. ATP + dGDP <=> ADP + dGTP (R01857, EC 2.7.4.6). Catalysed by nucleoside-diphosphate kinase: NME7, 116495147, NME3, 116496389, 116496390, NME6; adenylate/nucleoside-diphosphate kinase: AK9.
Step 5: New starting compound: CDP => dCDP. dCDP + Thioredoxin disulfide + H2O <=> Thioredoxin + CDP (R02024, EC 1.17.4.1). Catalysed by ribonucleoside-diphosphate reductase subunit M1: RRM1; ribonucleoside-diphosphate reductase subunit M2: RRM2B, RRM2.
Step 6: dCDP <=> dCTP. ATP + dCDP <=> ADP + dCTP (R02326, EC 2.7.4.6). Catalysed by nucleoside-diphosphate kinase: NME7, 116495147, NME3, 116496389, 116496390, NME6; adenylate/nucleoside-diphosphate kinase: AK9.
Step 7: New starting compound: UDP <=> dUDP. dUDP + Thioredoxin disulfide + H2O <=> Thioredoxin + UDP (R02018, EC 1.17.4.1). Catalysed by ribonucleoside-diphosphate reductase subunit M1: RRM1; ribonucleoside-diphosphate reductase subunit M2: RRM2B, RRM2.
Step 8: dUDP <=> dUTP. ATP + dUDP <=> ADP + dUTP (R02331, EC 2.7.4.6). Catalysed by nucleoside-diphosphate kinase: NME7, 116495147, NME3, 116496389, 116496390, NME6; adenylate/nucleoside-diphosphate kinase: AK9.

## Adenine ribonucleotide degradation, AMP => Urate (module M00958, complete in this genome)
Step 1: AMP => IMP. AMP + H2O <=> IMP + Ammonia (R00181, EC 3.5.4.6). Catalysed by AMP deaminase: AMPD3 (116489715), AMPD1 (116498925), AMPD2 (116498934).
Step 2: IMP => Inosine. IMP + H2O <=> Inosine + Orthophosphate (R01126, EC 3.1.3.5). Catalysed by 5'-nucleotidase: 116487998, 116489910, NT5C2 (116491292), NT5M (116495387), NT5C1A (116498047), 116499317; 5'-nucleotidase: NT5E (116487218).
Step 3: From the substrate of step 1: AMP => Adenosine. AMP + H2O <=> Adenosine + Orthophosphate (R00183, EC 3.1.3.5). Catalysed by 5'-nucleotidase: 116487998, 116489910, NT5C2, NT5M, NT5C1A, 116499317; 5'-nucleotidase: NT5E.
Step 4: Adenosine => Inosine. Adenosine + H2O <=> Inosine + Ammonia (R01560, EC 3.5.4.4). Catalysed by adenosine deaminase: ADA (116495764); purine-nucleoside/S-methyl-5'-thioadenosine phosphorylase / adenosine deaminase: LACC1 (116498785); adenosine deaminase CECR1: ADA2 (116494290).
Step 5: Inosine <=> Hypoxanthine. Inosine + Orthophosphate <=> Hypoxanthine + alpha-D-Ribose 1-phosphate (R01863, EC 2.4.2.1). Catalysed by purine-nucleoside phosphorylase: PNP (116494063); purine-nucleoside/S-methyl-5'-thioadenosine phosphorylase / adenosine deaminase: LACC1.
Step 6: Hypoxanthine => Xanthine. Hypoxanthine + NAD+ + H2O <=> Xanthine + NADH + H+ (R01768, EC 1.17.1.4). Catalysed by xanthine dehydrogenase/oxidase: XDH (116487376). Alternatively: Hypoxanthine + Oxygen + H2O <=> Xanthine + Hydrogen peroxide (R01769, EC 1.17.3.2). Catalysed by xanthine dehydrogenase/oxidase: XDH.
Step 7: Xanthine => Urate. Xanthine + NAD+ + H2O <=> Urate + NADH + H+ (R02103, EC 1.17.1.4). Catalysed by xanthine dehydrogenase/oxidase: XDH. Alternatively: Xanthine + H2O + Oxygen <=> Urate + Hydrogen peroxide (R02107, EC 1.17.3.2). Catalysed by xanthine dehydrogenase/oxidase: XDH.

## Pyrimidine deoxyribonucleotide biosynthesis, UDP => dTTP (module M00938, complete in this genome)
Step 1: UDP <=> dUDP. Reaction R02018 (RRM1, RRM2B, RRM2), as in step 7 of module M00053.
Step 2: dUDP <=> dUTP. Reaction R02331 (NME7, 116495147, NME3, 116496389, 116496390, NME6, AK9), as in step 8 of module M00053.
Step 3: dUTP => dUMP. dUTP + H2O <=> dUMP + Diphosphate (R02100, EC 3.6.1.23). Catalysed by dUTP diphosphatase: DUT (116493640).
Step 4: dUMP => dTMP. dUMP + 5,10-Methylenetetrahydrofolate <=> Dihydrofolate + dTMP (R02101, EC 2.1.1.45). Catalysed by thymidylate synthase: TYMS (116485933).
Step 5: dTMP => dTDP. ATP + dTMP <=> ADP + dTDP (R02094, EC 2.7.4.9). Catalysed by dTMP kinase: DTYMK (116492654).
Step 6: dTDP <=> dTTP. ATP + dTDP <=> ADP + dTTP (R02093, EC 2.7.4.6). Catalysed by nucleoside-diphosphate kinase: NME7, 116495147, NME3, 116496389, 116496390, NME6; adenylate/nucleoside-diphosphate kinase: AK9.

## Adenine ribonucleotide biosynthesis, IMP => ADP,ATP (module M00049, complete in this genome)
Step 1: IMP => N6-(1,2-Dicarboxyethyl)-AMP. GTP + IMP + L-Aspartate <=> GDP + Orthophosphate + N6-(1,2-Dicarboxyethyl)-AMP (R01135, EC 6.3.4.4). Catalysed by adenylosuccinate synthase: ADSS2 (116487701), ADSS1 (116490181).
Step 2: N6-(1,2-Dicarboxyethyl)-AMP => AMP. N6-(1,2-Dicarboxyethyl)-AMP <=> Fumarate + AMP (R01083, EC 4.3.2.2). Catalysed by adenylosuccinate lyase: ADSL (116492550).
Step 3: AMP <=> ADP. ATP + AMP <=> 2 ADP (R00127, EC 2.7.4.3). Catalysed by adenylate kinase: AK7 (116489477), AK5 (116492075), AK4 (116492194), AK1 (116496867), AK8 (116496868), AK2 (116498161); adenylate kinase: AK6 (116500682); adenylate/nucleoside-diphosphate kinase: AK9. Alternatively: Nucleoside triphosphate + AMP <=> NDP + ADP (R00333, EC 2.7.4.10). Catalysed by nucleoside-triphosphate--adenylate kinase: AK3 (116500592).
Step 4: ADP <=> ATP. ATP + NDP <=> ADP + Nucleoside triphosphate (R00331, EC 2.7.4.6). Catalysed by nucleoside-diphosphate kinase: NME7, 116495147, NME3, 116496389, 116496390, NME6; adenylate/nucleoside-diphosphate kinase: AK9.

## Guanine ribonucleotide biosynthesis, IMP => GDP,GTP (module M00050, complete in this genome)
Step 1: IMP => Xanthosine 5'-phosphate. IMP + NAD+ + H2O <=> Xanthosine 5'-phosphate + NADH + H+ (R01130, EC 1.1.1.205). Catalysed by IMP dehydrogenase: IMPDH2 (116493193).
Step 2: Xanthosine 5'-phosphate => GMP. ATP + Xanthosine 5'-phosphate + Ammonia <=> AMP + Diphosphate + GMP (R01230, EC 6.3.5.2). Catalysed by GMP synthase (glutamine-hydrolysing): GMPS (116492386). Alternatively: ATP + Xanthosine 5'-phosphate + L-Glutamine + H2O <=> AMP + Diphosphate + GMP + L-Glutamate (R01231, EC 6.3.5.2). Catalysed by GMP synthase (glutamine-hydrolysing): GMPS.
Step 3: GMP <=> GDP. ATP + GMP <=> ADP + GDP (R00332, EC 2.7.4.8). Catalysed by guanylate kinase: GUK1 (116485996).
Step 4: GDP <=> GTP. ATP + GDP <=> ADP + GTP (R00330, EC 2.7.4.6). Catalysed by nucleoside-diphosphate kinase: NME7, 116495147, NME3, 116496389, 116496390, NME6; adenylate/nucleoside-diphosphate kinase: AK9.

## Pyrimidine ribonucleotide biosynthesis, UMP => UDP/UTP,CDP/CTP (module M00052, complete in this genome)
Step 1: UMP <=> UDP. ATP + UMP <=> ADP + UDP (R00158, EC 2.7.4.14). Catalysed by UMP-CMP kinase: CMPK1 (116491983); UMP-CMP kinase 2, mitochondrial: CMPK2 (116487499).
Step 2: UDP <=> UTP. ATP + UDP <=> ADP + UTP (R00156, EC 2.7.4.6). Catalysed by nucleoside-diphosphate kinase: NME7, 116495147, NME3, 116496389, 116496390, NME6; adenylate/nucleoside-diphosphate kinase: AK9.
Step 3: UTP => CTP. ATP + UTP + Ammonia <=> ADP + Orthophosphate + CTP (R00571, EC 6.3.4.2). Catalysed by CTP synthase: CTPS1 (116498105), CTPS2 (116501147). Alternatively: ATP + UTP + L-Glutamine + H2O <=> ADP + Orthophosphate + CTP + L-Glutamate (R00573, EC 6.3.4.2). Catalysed by CTP synthase: CTPS1, CTPS2.
Step 4: CTP <=> CDP. ATP + CDP <=> ADP + CTP (R00570, EC 2.7.4.6). Catalysed by nucleoside-diphosphate kinase: NME7, 116495147, NME3, 116496389, 116496390, NME6; adenylate/nucleoside-diphosphate kinase: AK9.

## Guanine ribonucleotide degradation, GMP => Urate (module M00959, complete in this genome)
Step 1: GMP => Guanosine. GMP + H2O <=> Guanosine + Orthophosphate (R01227, EC 3.1.3.5). Catalysed by 5'-nucleotidase: 116487998, 116489910, NT5C2, NT5M, NT5C1A, 116499317; 5'-nucleotidase: NT5E.
Step 2: Guanosine <=> Guanine. Guanosine + Orthophosphate <=> Guanine + alpha-D-Ribose 1-phosphate (R02147, EC 2.4.2.1). Catalysed by purine-nucleoside phosphorylase: PNP; purine-nucleoside/S-methyl-5'-thioadenosine phosphorylase / adenosine deaminase: LACC1.
Step 3: Guanine => Xanthine. Guanine + H2O <=> Xanthine + Ammonia (R01676, EC 3.5.4.3). Catalysed by guanine deaminase: GDA (116501180).
Step 4: Xanthine => Urate. Reaction R02103 (XDH), as in step 7 of module M00958. Alternatively: Reaction R02107 (XDH), as in step 7 of module M00958.

## Further reactions
  ADP => AMP. ADP + H2O <=> AMP + Orthophosphate (R00122, EC 3.6.1.5). Catalysed by apyrase: ENTPD3 (116486172), ENTPD1 (116491223), ENTPD8 (116496933), 116497037, 116497038.
  Adenine <=> AMP. AMP + Diphosphate <=> Adenine + 5-Phospho-alpha-D-ribose 1-diphosphate (R00190, EC 2.4.2.7). Catalysed by adenine phosphoribosyltransferase: APRT (116493901).
  Hypoxanthine => IMP. IMP + Diphosphate <=> Hypoxanthine + 5-Phospho-alpha-D-ribose 1-diphosphate (R01132, EC 2.4.2.8). Catalysed by hypoxanthine phosphoribosyltransferase: 116494089, HPRT1 (116494303).
  GDP => GMP. GDP + H2O <=> GMP + Orthophosphate (R00328, EC 3.6.1.5, 3.6.1.6). Catalysed by apyrase: ENTPD3, ENTPD1, ENTPD8, 116497037, 116497038; ectonucleoside triphosphate diphosphohydrolase 5/6: ENTPD6 (116487878), ENTPD5 (116489667); soluble calcium-activated nucleotidase 1: CANT1 (116496521); ectonucleoside triphosphate diphosphohydrolase 4: ENTPD4 (116499462).
  GMP => IMP. IMP + Ammonia + NADP+ <=> GMP + NADPH + H+ (R01134, EC 1.7.1.7). Catalysed by GMP reductase: GMPR (116486126).
  Deoxyguanosine => dGMP. ATP + Deoxyguanosine <=> ADP + dGMP (R01967, EC 2.7.1.113). Catalysed by deoxycitidine/deoxyadenosine/deoxyguanosine kinase: DCK (116489205), 116494703; deoxyguanosine kinase: DGUOK (116499482).
  dGMP => Deoxyguanosine. dGMP + H2O <=> Deoxyguanosine + Orthophosphate (R01968, EC 3.1.3.5, 3.1.3.89). Catalysed by 5'-nucleotidase: 116487998, 116489910, NT5C2, NT5M, NT5C1A, 116499317; 5'-deoxynucleotidase: HDDC2 (116488353); 5'-nucleotidase: NT5E.
  Deoxyguanosine <=> Guanine. Deoxyguanosine + Orthophosphate <=> Guanine + 2-Deoxy-D-ribose 1-phosphate (R01969, EC 2.4.2.1). Catalysed by purine-nucleoside phosphorylase: PNP.
  Guanine => GMP. GMP + Diphosphate <=> Guanine + 5-Phospho-alpha-D-ribose 1-diphosphate (R01229, EC 2.4.2.8). Catalysed by hypoxanthine phosphoribosyltransferase: 116494089, HPRT1.
  dGMP <=> dGDP. ATP + dGMP <=> ADP + dGDP (R02090, EC 2.7.4.8). Catalysed by guanylate kinase: GUK1.
  CDP => CMP. CDP + H2O <=> CMP + Orthophosphate (R00514, EC 3.6.1.5). Catalysed by apyrase: ENTPD3, ENTPD1, ENTPD8, 116497037, 116497038.
  UMP => Uridine. UMP + H2O <=> Uridine + Orthophosphate (R00963, EC 3.1.3.5). Catalysed by 5'-nucleotidase: 116487998, 116489910, NT5C2, NT5M, NT5C1A, 116499317; 5'-nucleotidase: NT5E.
  Uridine => UMP. ATP + Uridine <=> ADP + UMP (R00964, EC 2.7.1.48). Catalysed by uridine kinase: 116487550, UCK2 (116491881), UCKL1 (116495831), UCK1 (116496983).
  Uridine => UMP. GTP + Uridine <=> GDP + UMP (R00968, EC 2.7.1.48). Catalysed by uridine kinase: 116487550, UCK2, UCKL1, UCK1.
  Uridine <=> Uracil. Uridine + Orthophosphate <=> Uracil + alpha-D-Ribose 1-phosphate (R01876, EC 2.4.2.3). Catalysed by uridine phosphorylase: UPP1 (116486451), UPP2 (116490682).
  CMP => Cytidine. CMP + H2O <=> Cytidine + Orthophosphate (R00511, EC 3.1.3.5, 3.1.3.91). Catalysed by 5'-nucleotidase: 116487998, 116489910, NT5C2, NT5M, NT5C1A, 116499317; 5'-nucleotidase: NT5E; 7-methylguanosine nucleotidase: NT5C3A (116486160), NT5C3B (116498592).
  Cytidine => CMP. ATP + Cytidine <=> ADP + CMP (R00513, EC 2.7.1.48). Catalysed by uridine kinase: 116487550, UCK2, UCKL1, UCK1.
  CMP <=> CDP. ATP + CMP <=> ADP + CDP (R00512, EC 2.7.4.14). Catalysed by UMP-CMP kinase: CMPK1; UMP-CMP kinase 2, mitochondrial: CMPK2.
  Cytidine => CMP. GTP + Cytidine <=> GDP + CMP (R00517, EC 2.7.1.48). Catalysed by uridine kinase: 116487550, UCK2, UCKL1, UCK1.
  Cytidine => Uridine. Cytidine + H2O <=> Uridine + Ammonia (R01878, EC 3.5.4.5). Catalysed by cytidine deaminase: CDA (116497740).
  dCMP => dUMP. dCMP + H2O <=> dUMP + Ammonia (R01663, EC 3.5.4.12). Catalysed by dCMP deaminase: DCTD (116489215).
  dUMP => dUDP. ATP + dUMP <=> ADP + dUDP (R02098, EC 2.7.4.9). Catalysed by dTMP kinase: DTYMK.
  dUMP => Deoxyuridine. dUMP + H2O <=> Deoxyuridine + Orthophosphate (R02102, EC 3.1.3.5, 3.1.3.89). Catalysed by 5'-nucleotidase: 116487998, 116489910, NT5C2, NT5M, NT5C1A, 116499317; 5'-deoxynucleotidase: HDDC2; 5'-nucleotidase: NT5E.
  Deoxyuridine => dUMP. ATP + Deoxyuridine <=> ADP + dUMP (R02099, EC 2.7.1.21). Catalysed by thymidine kinase: TK2 (116493834), TK1 (116496603).
  dCMP => Deoxycytidine. dCMP + H2O <=> Deoxycytidine + Orthophosphate (R01664, EC 3.1.3.5, 3.1.3.89). Catalysed by 5'-nucleotidase: 116487998, 116489910, NT5C2, NT5M, NT5C1A, 116499317; 5'-deoxynucleotidase: HDDC2; 5'-nucleotidase: NT5E.
  Deoxycytidine => dCMP. ATP + Deoxycytidine <=> ADP + dCMP (R01666, EC 2.7.1.74). Catalysed by deoxycitidine/deoxyadenosine/deoxyguanosine kinase: DCK, 116494703.
  dCMP <=> dCDP. ATP + dCMP <=> ADP + dCDP (R01665, EC 2.7.4.14). Catalysed by UMP-CMP kinase: CMPK1; UMP-CMP kinase 2, mitochondrial: CMPK2.
  Deoxycytidine => Deoxyuridine. Deoxycytidine + H2O <=> Deoxyuridine + Ammonia (R02485, EC 3.5.4.5). Catalysed by cytidine deaminase: CDA.
  dTMP => Thymidine. dTMP + H2O <=> Thymidine + Orthophosphate (R01569, EC 3.1.3.5, 3.1.3.89). Catalysed by 5'-nucleotidase: 116487998, 116489910, NT5C2, NT5M, NT5C1A, 116499317; 5'-deoxynucleotidase: HDDC2; 5'-nucleotidase: NT5E.
  Thymidine => dTMP. ATP + Thymidine <=> ADP + dTMP (R01567, EC 2.7.1.21). Catalysed by thymidine kinase: TK2, TK1.
  Thymidine <=> Thymine. Thymidine + Orthophosphate <=> Thymine + 2-Deoxy-D-ribose 1-phosphate (R01570, EC 2.4.2.4). Catalysed by thymidine phosphorylase: TYMP (116494713).
  dTDP => dTMP. dTDP + H2O <=> dTMP + Orthophosphate (R02092, EC 3.6.1.5). Catalysed by apyrase: ENTPD3, ENTPD1, ENTPD8, 116497037, 116497038.
  dTTP => dTDP. dTTP + H2O <=> dTDP + Orthophosphate (R02095, EC 3.6.1.5). Catalysed by apyrase: ENTPD3, ENTPD1, ENTPD8, 116497037, 116497038.
  dTTP => dTMP. dTTP + H2O <=> dTMP + Diphosphate (R11323, EC 3.6.1.9, 3.6.1.-). Catalysed by ectonucleotide pyrophosphatase/phosphodiesterase family member 1/3: ENPP1 (116487488), ENPP3 (116488133); putative bifunctional nucleoside triphosphate pyrophosphatase / methyltransferase: ASMTL (116490263).
  Adenosine <=> AMP. ATP + Adenosine <=> ADP + AMP (R00185, EC 2.7.1.20). Catalysed by adenosine kinase: ADK (116491152).
  Adenosine <=> Adenine. Adenosine + Orthophosphate <=> Adenine + alpha-D-Ribose 1-phosphate (R01561, EC 2.4.2.1). Catalysed by purine-nucleoside phosphorylase: PNP; purine-nucleoside/S-methyl-5'-thioadenosine phosphorylase / adenosine deaminase: LACC1.
  Xanthine => Xanthosine 5'-phosphate. Xanthosine 5'-phosphate + Diphosphate <=> Xanthine + 5-Phospho-alpha-D-ribose 1-diphosphate (R02142, EC 2.4.2.8). Catalysed by hypoxanthine phosphoribosyltransferase: 116494089, HPRT1.
  Xanthosine 5'-phosphate => Xanthosine. Xanthosine 5'-phosphate + H2O <=> Xanthosine + Orthophosphate (R02719, EC 3.1.3.5). Catalysed by 5'-nucleotidase: 116487998, 116489910, NT5C2, NT5M, NT5C1A, 116499317; 5'-nucleotidase: NT5E.
  Xanthosine <=> Xanthine. Xanthosine + Orthophosphate <=> Xanthine + alpha-D-Ribose 1-phosphate (R02297, EC 2.4.2.1). Catalysed by purine-nucleoside phosphorylase: PNP.
  ATP => ADP. ATP + H2O <=> ADP + Orthophosphate (R00086, EC 3.6.1.15, 3.6.1.5, 3.6.1.-). Catalysed by adenosinetriphosphatase: ENTPD2 (116496795); apyrase: ENTPD3, ENTPD1, ENTPD8, 116497037, 116497038; nucleoside-triphosphatase: NTPCR (116488146).
  ATP => AMP. ATP + H2O <=> AMP + Diphosphate (R00087, EC 3.6.1.9). Catalysed by ectonucleotide pyrophosphatase/phosphodiesterase family member 1/3: ENPP1, ENPP3.
  GTP => GDP. GTP + H2O <=> GDP + Orthophosphate (R00335, EC 3.6.1.5). Catalysed by apyrase: ENTPD3, ENTPD1, ENTPD8, 116497037, 116497038.
  GTP => GMP. GTP + H2O <=> GMP + Diphosphate (R00426, EC 3.6.1.9). Catalysed by ectonucleotide pyrophosphatase/phosphodiesterase family member 1/3: ENPP1, ENPP3.
  UTP => UDP. UTP + H2O <=> UDP + Orthophosphate (R00159, EC 3.6.1.5). Catalysed by apyrase: ENTPD3, ENTPD1, ENTPD8, 116497037, 116497038.
  UTP => UMP. UTP + H2O <=> UMP + Diphosphate (R00662, EC 3.6.1.9, 3.6.1.-). Catalysed by ectonucleotide pyrophosphatase/phosphodiesterase family member 1/3: ENPP1, ENPP3; putative bifunctional nucleoside triphosphate pyrophosphatase / methyltransferase: ASMTL.
  CTP => CMP. CTP + H2O <=> CMP + Diphosphate (R00515, EC 3.6.1.9, 3.6.1.-). Catalysed by ectonucleotide pyrophosphatase/phosphodiesterase family member 1/3: ENPP1, ENPP3; putative bifunctional nucleoside triphosphate pyrophosphatase / methyltransferase: ASMTL.
  CTP => CDP. CTP + H2O <=> CDP + Orthophosphate (R00569, EC 3.6.1.5). Catalysed by apyrase: ENTPD3, ENTPD1, ENTPD8, 116497037, 116497038.
  XTP => Xanthosine 5'-phosphate. XTP + H2O <=> Xanthosine 5'-phosphate + Diphosphate (R02720, EC 3.6.1.66). Catalysed by XTP/dITP diphosphohydrolase: ITPA (116492022).
  dIDP <=> dITP. ATP + dIDP <=> ADP + dITP (R03530, EC 2.7.4.6). Catalysed by nucleoside-diphosphate kinase: NME7, 116495147, NME3, 116496389, 116496390, NME6; adenylate/nucleoside-diphosphate kinase: AK9.
  dITP => 2'-Deoxyinosine 5'-phosphate. dITP + H2O <=> 2'-Deoxyinosine 5'-phosphate + Diphosphate (R03531, EC 3.6.1.66). Catalysed by XTP/dITP diphosphohydrolase: ITPA.
  2'-Deoxyinosine 5'-phosphate => Deoxyinosine. 2'-Deoxyinosine 5'-phosphate + H2O <=> Deoxyinosine + Orthophosphate (R12958, EC 3.1.3.5, 3.1.3.89). Catalysed by 5'-nucleotidase: 116487998, 116489910, NT5C2, NT5M, NT5C1A, 116499317; 5'-deoxynucleotidase: HDDC2; 5'-nucleotidase: NT5E.
  Deoxyinosine <=> Hypoxanthine. Deoxyinosine + Orthophosphate <=> Hypoxanthine + 2-Deoxy-D-ribose 1-phosphate (R02748, EC 2.4.2.1). Catalysed by purine-nucleoside phosphorylase: PNP.
  ITP => IDP. ITP + H2O <=> IDP + Orthophosphate (R00719, EC 3.6.1.5). Catalysed by apyrase: ENTPD3, ENTPD1, ENTPD8, 116497037, 116497038.
  IDP <=> ITP. ATP + IDP <=> ADP + ITP (R00722, EC 2.7.4.6). Catalysed by nucleoside-diphosphate kinase: NME7, 116495147, NME3, 116496389, 116496390, NME6; adenylate/nucleoside-diphosphate kinase: AK9.
  IDP => IMP. IDP + H2O <=> IMP + Orthophosphate (R00961, EC 3.6.1.5, 3.6.1.6). Catalysed by apyrase: ENTPD3, ENTPD1, ENTPD8, 116497037, 116497038; ectonucleoside triphosphate diphosphohydrolase 5/6: ENTPD6, ENTPD5; soluble calcium-activated nucleotidase 1: CANT1; ectonucleoside triphosphate diphosphohydrolase 4: ENTPD4.
  dAMP <=> dADP. ATP + dAMP <=> ADP + dADP (R01547, EC 2.7.4.3). Catalysed by adenylate kinase: AK7, AK5, AK4, AK1, AK8, AK2; adenylate kinase: AK6; adenylate/nucleoside-diphosphate kinase: AK9.
  dAMP => Deoxyadenosine. dAMP + H2O <=> Deoxyadenosine + Orthophosphate (R02088, EC 3.1.3.5, 3.1.3.89). Catalysed by 5'-nucleotidase: 116487998, 116489910, NT5C2, NT5M, NT5C1A, 116499317; 5'-deoxynucleotidase: HDDC2; 5'-nucleotidase: NT5E.
  Deoxyadenosine => dAMP. ATP + Deoxyadenosine <=> ADP + dAMP (R02089, EC 2.7.1.76). Catalysed by deoxycitidine/deoxyadenosine/deoxyguanosine kinase: DCK, 116494703.
  Deoxyadenosine => Deoxyinosine. Deoxyadenosine + H2O <=> Deoxyinosine + Ammonia (R02556, EC 3.5.4.4). Catalysed by adenosine deaminase: ADA; adenosine deaminase CECR1: ADA2.
  Deoxyadenosine <=> Adenine. Deoxyadenosine + Orthophosphate <=> Adenine + 2-Deoxy-D-ribose 1-phosphate (R02557, EC 2.4.2.1). Catalysed by purine-nucleoside phosphorylase: PNP.

## Modules complete in this genome
  Adenine ribonucleotide biosynthesis, IMP => ADP,ATP (M00049)
  Guanine ribonucleotide biosynthesis, IMP => GDP,GTP (M00050)
  Pyrimidine ribonucleotide biosynthesis, UMP => UDP/UTP,CDP/CTP (M00052)
  Deoxyribonucleotide biosynthesis, ADP/GDP/CDP/UDP => dATP/dGTP/dCTP/dUTP (M00053)
  Pyrimidine deoxyribonucleotide biosynthesis, UDP => dTTP (M00938)
  Guanine ribonucleotide degradation, GMP => Urate (M00959)
  Adenine ribonucleotide degradation, AMP => Urate (M00958)
